# De Novo Triacylglycerol Biosynthesis TG(24:1(15Z)/22:5(7Z,10Z,13Z,16Z,19Z)/18:4(6Z,9Z,12Z,15Z)) (SMP0024110, PW024985)

Organism: Homo sapiens
Category: Metabolic

## Reactions and transport
1. NADH + Dihydroxyacetone phosphate + Hydrogen Ion => NAD + Glycerol 3-phosphate; catalyst: Glycerol-3-phosphate dehydrogenase [NAD(+)], cytoplasmic (GPD1)
2. Nervonoyl-CoA + Glycerol 3-phosphate => Coenzyme A + LPA(24:1(15Z)/0:0); catalyst: Glycerol-3-phosphate acyltransferase 1, mitochondrial (GPAM)
3. Clupanodonoyl-CoA + LPA(24:1(15Z)/0:0) => Coenzyme A + PA(24:1(15Z)/22:5(7Z,10Z,13Z,16Z,19Z)); catalyst: 1-acyl-sn-glycerol-3-phosphate acyltransferase alpha (AGPAT1)
4. Water + PA(24:1(15Z)/22:5(7Z,10Z,13Z,16Z,19Z)) => DG(24:1(15Z)/22:5(7Z,10Z,13Z,16Z,19Z)/0:0) + Phosphate; catalyst: Phosphatidate phosphatase LPIN1 (LPIN1)
5. DG(24:1(15Z)/22:5(7Z,10Z,13Z,16Z,19Z)/0:0) + Stearidonoyl-CoA => Coenzyme A + TG(24:1(15Z)/22:5(7Z,10Z,13Z,16Z,19Z)/18:4(6Z,9Z,12Z,15Z)); catalyst: Diacylglycerol O-acyltransferase 1 (DGAT1)

## Linked pathways
Glycolysis via Dihydroxyacetone phosphate

## Proteins
Glycerol-3-phosphate acyltransferase 1, mitochondrial (GPAM, Q9HCL2); Glycerol-3-phosphate dehydrogenase [NAD(+)], cytoplasmic (GPD1, P21695); 1-acyl-sn-glycerol-3-phosphate acyltransferase alpha (AGPAT1, Q99943); Diacylglycerol O-acyltransferase 1 (DGAT1, O75907); Phosphatidate phosphatase LPIN1 (LPIN1, Q14693)

## Metabolites
Clupanodonoyl-CoA; Coenzyme A; DG(24:1(15Z)/22:5(7Z,10Z,13Z,16Z,19Z)/0:0); Dihydroxyacetone phosphate; Glycerol 3-phosphate; Hydrogen Ion; LPA(24:1(15Z)/0:0); NAD; NADH; Nervonoyl-CoA; PA(24:1(15Z)/22:5(7Z,10Z,13Z,16Z,19Z)); Phosphate; Stearidonoyl-CoA; TG(24:1(15Z)/22:5(7Z,10Z,13Z,16Z,19Z)/18:4(6Z,9Z,12Z,15Z)); Water

## Description
A triglyceride (TG, triacylglycerol, TAG, or triacylglyceride) is an ester derived from glycerol and three fatty acids. Triglycerides are the main constituents of body fat in humans and other animals, as well as vegetable fat. They are also present in the blood to enable the bidirectional transference of adipose fat and blood glucose from the liver, and are a major component of human skin oils. (Wikipedia) De novo biosynthesis of triglycerides is also known as the phosphatidic acid pathway, and it is mainly associated with the liver and adipose tissue. All membrane-localized enzymes are coloured dark green in the image. First, dihydroxyacetone phosphate (or glycerone phosphate) from glycolysis is used by the cytosolic enzyme glycerol-3-phosphate dehydrogenase [NAD(+)] to synthesize sn-glycerol 3-phosphate. Second, the mitochondrial outer membrane enzyme glycerol-3-phosphate acyltransferase esterifies an acyl-group to the sn-1 position of sn-glycerol 3-phosphate to form 1-acyl-sn-glycerol 3-phosphate (lysophosphatidic acid or LPA). The next three steps are localized to the endoplasmic reticulum membrane. The enzyme 1-acyl-sn-glycerol-3-phosphate acyltransferase converts LPA into phosphatidic acid (1,2-diacyl-sn-glycerol 3-phosphate) by esterifying an acyl-group to the sn-2 position of the glycerol backbone. Next, magnesium-dependent phosphatidate phosphatase catalyzes the conversion of phosphatidic acid into diacylglycerol. Last, the enzyme diacylglycerol O-acyltransferase synthesizes triacylglycerol from diacylglycerol and a fatty acyl-CoA.

## References
PMID 18238778, PMID 21873652, PMID 16214399, PMID 8944226, PMID 24549054, PMID 7772607, PMID 14702039, PMID 17974005